# Mismatch repair - Mycoplasma capricolum subsp. capricolum ATCC 27343
KEGG pathway mcp03430
Organism: Mycoplasma capricolum subsp. capricolum ATCC 27343 (Prokaryotes > Bacteria > Mycoplasmatota > Mycoplasma)
Projected from a reference pathway through KEGG orthologs, so not all of it need apply to this organism.
Class: Genetic Information Processing > Replication and repair

Genes
- pcrA (MCAP_0717): ATP-dependent DNA helicase pcrA [K03657; EC 5.6.2.4]
- xseA (MCAP_0057): exodeoxyribonuclease VII, large subunit [K03601; EC 3.1.11.6]
- MCAP_0056: hypothetical protein [K03602; EC 3.1.11.6]
- ssb (MCAP_0025): single-strand DNA-binding protein [K03111]
- dnaE (MCAP_0637): DNA-directed DNA polymerase III (polc) [K02337; EC 2.7.7.7]
- polC (MCAP_0339): DNA polymerase III, alpha subunit, Gram-positive type [K03763; EC 2.7.7.7]
- dnaN (MCAP_0002): DNA polymerase III, beta subunit [K02338; EC 2.7.7.7]
- dnaX (MCAP_0008): DNA polymerase III gamma-tau subunits [K02343; EC 2.7.7.7]
- MCAP_0772: conserved hypothetical protein [K02340; EC 2.7.7.7]
- MCAP_0011: DNA polymerase III, delta prime subunit [K02341; EC 2.7.7.7]
- ligA (MCAP_0712): DNA ligase, NAD-dependent [K01972; EC 6.5.1.2]
- dam (MCAP_0049): DNA adenine methylase [K06223; EC 2.1.1.72]
- MCAP_0182: adenine-specific DNA methylase, putative [K06223; EC 2.1.1.72]
- MCAP_0297: adenine-specific DNA methylase, putative [K06223; EC 2.1.1.72]
